A KEGG organism pathway
Organism: Terricaulis silvestris (Prokaryotes > Bacteria > Alphaproteobacteria > Terricaulis)
Derived from the reference map by orthology, which does not show that the pathway is active here.

Reaction sequence 1:
Step 1: Pyruvate => (S)-2-Acetolactate. (S)-2-Acetolactate + CO2 <=> 2 Pyruvate (R00226, EC 2.2.1.6). Catalysed by acetolactate synthase I/II/III large subunit: ilvG (DSM104635_00435), ilvI (DSM104635_00470); acetolactate synthase I/III small subunit: DSM104635_00434.
Step 2: (S)-2-Acetolactate <=> 3-Hydroxy-3-methyl-2-oxobutanoic acid (R05071, EC 1.1.1.86). Catalysed by ketol-acid reductoisomerase: ilvC_1 (DSM104635_00436), ilvC_2 (DSM104635_02739).
Step 3: 3-Hydroxy-3-methyl-2-oxobutanoic acid => (R)-2,3-Dihydroxy-3-methylbutanoate. (R)-2,3-Dihydroxy-3-methylbutanoate + NADP+ <=> 3-Hydroxy-3-methyl-2-oxobutanoic acid + NADPH + H+ (R04440, EC 1.1.1.86). Catalysed by ketol-acid reductoisomerase: ilvC_1, ilvC_2.
* Alternative to steps 2-3: (S)-2-Acetolactate => (R)-2,3-Dihydroxy-3-methylbutanoate. (R)-2,3-Dihydroxy-3-methylbutanoate + NADP+ <=> (S)-2-Acetolactate + NADPH + H+ (R04439, EC 1.1.1.86). Catalysed by ketol-acid reductoisomerase: ilvC_1, ilvC_2.
Step 4: (R)-2,3-Dihydroxy-3-methylbutanoate => 3-Methyl-2-oxobutanoic acid. (R)-2,3-Dihydroxy-3-methylbutanoate <=> 3-Methyl-2-oxobutanoic acid + H2O (R04441, EC 4.2.1.9). Catalysed by dihydroxy-acid dehydratase: ilvD_1 (DSM104635_00437), ilvD_2 (DSM104635_00628).
Step 5: 3-Methyl-2-oxobutanoic acid <=> L-Valine. L-Valine + 2-Oxoglutarate <=> 3-Methyl-2-oxobutanoic acid + L-Glutamate (R01214, EC 2.6.1.42). Catalysed by branched-chain amino acid aminotransferase: ilvE_1 (DSM104635_00429), ilvE_2 (DSM104635_01012).
Step 6: New starting compound: 2-Oxobutanoate => (S)-2-Aceto-2-hydroxybutanoate. Pyruvate + 2-Oxobutanoate <=> (S)-2-Aceto-2-hydroxybutanoate + CO2 (R08648, EC 2.2.1.6). Catalysed by acetolactate synthase I/II/III large subunit: ilvG, ilvI; acetolactate synthase I/III small subunit: DSM104635_00434.
Step 7: (S)-2-Aceto-2-hydroxybutanoate <=> (R)-3-Hydroxy-3-methyl-2-oxopentanoate (R05069, EC 1.1.1.86). Catalysed by ketol-acid reductoisomerase: ilvC_1, ilvC_2.
Step 8: (R)-3-Hydroxy-3-methyl-2-oxopentanoate => (R)-2,3-Dihydroxy-3-methylpentanoate. (R)-2,3-Dihydroxy-3-methylpentanoate + NADP+ <=> (R)-3-Hydroxy-3-methyl-2-oxopentanoate + NADPH + H+ (R05068, EC 1.1.1.86). Catalysed by ketol-acid reductoisomerase: ilvC_1, ilvC_2.
Step 9: (R)-2,3-Dihydroxy-3-methylpentanoate => (S)-3-Methyl-2-oxopentanoic acid. (R)-2,3-Dihydroxy-3-methylpentanoate <=> (S)-3-Methyl-2-oxopentanoic acid + H2O (R05070, EC 4.2.1.9). Catalysed by dihydroxy-acid dehydratase: ilvD_1, ilvD_2.
Step 10: (S)-3-Methyl-2-oxopentanoic acid <=> L-Isoleucine. L-Isoleucine + 2-Oxoglutarate <=> (S)-3-Methyl-2-oxopentanoic acid + L-Glutamate (R02199, EC 2.6.1.42). Catalysed by branched-chain amino acid aminotransferase: ilvE_1, ilvE_2.

Reaction sequence 2:
Step 1: L-Aspartate => 4-Phospho-L-aspartate. ATP + L-Aspartate <=> ADP + 4-Phospho-L-aspartate (R00480, EC 2.7.2.4). Catalysed by aspartate kinase: ask (DSM104635_01918); bifunctional aspartokinase / homoserine dehydrogenase 1: thrA (DSM104635_02948).
Step 2: 4-Phospho-L-aspartate => L-Aspartate 4-semialdehyde. L-Aspartate 4-semialdehyde + Orthophosphate + NADP+ <=> 4-Phospho-L-aspartate + NADPH + H+ (R02291, EC 1.2.1.11). Catalysed by aspartate-semialdehyde dehydrogenase: asd2 (DSM104635_00243).
Step 3: L-Aspartate 4-semialdehyde => (2S,4S)-4-Hydroxy-2,3,4,5-tetrahydrodipicolinate. L-Aspartate 4-semialdehyde + Pyruvate <=> (2S,4S)-4-Hydroxy-2,3,4,5-tetrahydrodipicolinate + H2O (R10147, EC 4.3.3.7). Catalysed by 4-hydroxy-tetrahydrodipicolinate synthase: dapA_2 (DSM104635_02176).
Step 4: (2S,4S)-4-Hydroxy-2,3,4,5-tetrahydrodipicolinate => 2,3,4,5-Tetrahydrodipicolinate. 2,3,4,5-Tetrahydrodipicolinate + NAD+ + H2O <=> (2S,4S)-4-Hydroxy-2,3,4,5-tetrahydrodipicolinate + NADH + H+ (R04198, EC 1.17.1.8). Catalysed by 4-hydroxy-tetrahydrodipicolinate reductase: dapB (DSM104635_03866). Alternatively: 2,3,4,5-Tetrahydrodipicolinate + NADP+ + H2O <=> (2S,4S)-4-Hydroxy-2,3,4,5-tetrahydrodipicolinate + NADPH + H+ (R04199, EC 1.17.1.8). Catalysed by 4-hydroxy-tetrahydrodipicolinate reductase: dapB.
Step 5: 2,3,4,5-Tetrahydrodipicolinate => N-Succinyl-2-L-amino-6-oxoheptanedioate. Succinyl-CoA + 2,3,4,5-Tetrahydrodipicolinate + H2O <=> CoA + N-Succinyl-2-L-amino-6-oxoheptanedioate (R04365, EC 2.3.1.117). Catalysed by 2,3,4,5-tetrahydropyridine-2,6-dicarboxylate N-succinyltransferase: dapD (DSM104635_01252).
Step 6: N-Succinyl-2-L-amino-6-oxoheptanedioate => N-Succinyl-LL-2,6-diaminoheptanedioate. N-Succinyl-LL-2,6-diaminoheptanedioate + 2-Oxoglutarate <=> N-Succinyl-2-L-amino-6-oxoheptanedioate + L-Glutamate (R04475, EC 2.6.1.17). Catalysed by acetylornithine/N-succinyldiaminopimelate aminotransferase: argD (DSM104635_02969); N-succinyldiaminopimelate aminotransferase: ybdL (DSM104635_03899).
Step 7: N-Succinyl-LL-2,6-diaminoheptanedioate => LL-2,6-Diaminoheptanedioate. N-Succinyl-LL-2,6-diaminoheptanedioate + H2O <=> Succinate + LL-2,6-Diaminoheptanedioate (R02734, EC 3.5.1.18). Catalysed by succinyl-diaminopimelate desuccinylase: dapE_2 (DSM104635_01249).
Step 8: LL-2,6-Diaminoheptanedioate <=> meso-2,6-Diaminoheptanedioate (R02735, EC 5.1.1.7). Catalysed by diaminopimelate epimerase: dapF (DSM104635_02198).
Step 9: meso-2,6-Diaminoheptanedioate => L-Lysine. meso-2,6-Diaminoheptanedioate <=> L-Lysine + CO2 (R00451, EC 4.1.1.20). Catalysed by diaminopimelate decarboxylase: lysA (DSM104635_02899).

Reaction sequence 3:
Step 1: Chorismate => Anthranilate. Chorismate + Ammonia <=> Anthranilate + Pyruvate + H2O (R00985, EC 4.1.3.27). Catalysed by anthranilate synthase component I: trpE (DSM104635_02034); anthranilate synthase component II: pabA (DSM104635_02036). Alternatively: Chorismate + L-Glutamine <=> Anthranilate + Pyruvate + L-Glutamate (R00986, EC 4.1.3.27). Catalysed by anthranilate synthase component I: trpE; anthranilate synthase component II: pabA.
Step 2: Anthranilate => N-(5-Phospho-D-ribosyl)anthranilate. N-(5-Phospho-D-ribosyl)anthranilate + Diphosphate <=> Anthranilate + 5-Phospho-alpha-D-ribose 1-diphosphate (R01073, EC 2.4.2.18). Catalysed by anthranilate phosphoribosyltransferase: trpD (DSM104635_02037).
Step 3: N-(5-Phospho-D-ribosyl)anthranilate <=> 1-(2-Carboxyphenylamino)-1-deoxy-D-ribulose 5-phosphate (R03509, EC 5.3.1.24). Catalysed by phosphoribosylanthranilate isomerase: trpF (DSM104635_03506).
Step 4: 1-(2-Carboxyphenylamino)-1-deoxy-D-ribulose 5-phosphate => Indoleglycerol phosphate. 1-(2-Carboxyphenylamino)-1-deoxy-D-ribulose 5-phosphate <=> Indoleglycerol phosphate + CO2 + H2O (R03508, EC 4.1.1.48). Catalysed by indole-3-glycerol phosphate synthase: trpC (DSM104635_02038).
Step 5: Indoleglycerol phosphate => L-Tryptophan. L-Serine + Indoleglycerol phosphate <=> L-Tryptophan + D-Glyceraldehyde 3-phosphate + H2O (R02722, EC 4.2.1.20). Catalysed by tryptophan synthase alpha chain: trpA (DSM104635_03509); tryptophan synthase beta chain: trpB (DSM104635_03507).

Reaction sequence 4:
Step 1: L-Glutamate => N-Acetyl-L-glutamate. Acetyl-CoA + L-Glutamate <=> CoA + N-Acetyl-L-glutamate (R00259, EC 2.3.1.1). Catalysed by glutamate N-acetyltransferase / amino-acid N-acetyltransferase: argJ (DSM104635_03280).
Step 2: N-Acetyl-L-glutamate => N-Acetyl-L-glutamate 5-phosphate. ATP + N-Acetyl-L-glutamate <=> ADP + N-Acetyl-L-glutamate 5-phosphate (R02649, EC 2.7.2.8). Catalysed by acetylglutamate kinase: argB (DSM104635_01255).
Step 3: N-Acetyl-L-glutamate 5-phosphate => N-Acetyl-L-glutamate 5-semialdehyde. N-Acetyl-L-glutamate 5-semialdehyde + Orthophosphate + NADP+ <=> N-Acetyl-L-glutamate 5-phosphate + NADPH + H+ (R03443, EC 1.2.1.38). Catalysed by N-acetyl-gamma-glutamyl-phosphate reductase: argC (DSM104635_02115).
Step 4: N-Acetyl-L-glutamate 5-semialdehyde => N-Acetylornithine. N-Acetylornithine + 2-Oxoglutarate <=> N-Acetyl-L-glutamate 5-semialdehyde + L-Glutamate (R02283, EC 2.6.1.11). Catalysed by acetylornithine/N-succinyldiaminopimelate aminotransferase: argD.
Step 5: N-Acetylornithine => L-Ornithine. N-Acetylornithine + H2O <=> Acetate + L-Ornithine (R00669, EC 3.5.1.16). Catalysed by acetylornithine deacetylase: argE (DSM104635_00845). Alternatively: N-Acetylornithine + L-Glutamate <=> L-Ornithine + N-Acetyl-L-glutamate (R02282, EC 2.3.1.35). Catalysed by glutamate N-acetyltransferase / amino-acid N-acetyltransferase: argJ.

Reaction sequence 5:
Step 1: Glycerone phosphate <=> D-Glyceraldehyde 3-phosphate. D-Glyceraldehyde 3-phosphate <=> Glycerone phosphate (R01015, EC 5.3.1.1). Catalysed by triosephosphate isomerase (TIM): tpiA (DSM104635_02032).
Step 2: D-Glyceraldehyde 3-phosphate <=> 3-Phospho-D-glyceroyl phosphate. D-Glyceraldehyde 3-phosphate + Orthophosphate + NAD+ <=> 3-Phospho-D-glyceroyl phosphate + NADH + H+ (R01061, EC 1.2.1.12). Catalysed by glyceraldehyde 3-phosphate dehydrogenase (phosphorylating): gap (DSM104635_00734).
Step 3: 3-Phospho-D-glyceroyl phosphate <=> 3-Phospho-D-glycerate. ATP + 3-Phospho-D-glycerate <=> ADP + 3-Phospho-D-glyceroyl phosphate (R01512, EC 2.7.2.3). Catalysed by phosphoglycerate kinase: pgk (DSM104635_00728).
Step 4: 3-Phospho-D-glycerate <=> 2-Phospho-D-glycerate. 2-Phospho-D-glycerate <=> 3-Phospho-D-glycerate (R01518, EC 5.4.2.11). Catalysed by 2,3-bisphosphoglycerate-dependent phosphoglycerate mutase: gpmA (DSM104635_03357).
Step 5: 2-Phospho-D-glycerate <=> Phosphoenolpyruvate. 2-Phospho-D-glycerate <=> Phosphoenolpyruvate + H2O (R00658, EC 4.2.1.11). Catalysed by enolase 1/2/3: eno (DSM104635_02021).
Step 6: Phosphoenolpyruvate => Pyruvate. ATP + Pyruvate <=> ADP + Phosphoenolpyruvate (R00200, EC 2.7.1.40). Catalysed by pyruvate kinase: ttuE (DSM104635_02758).

Reaction sequence 6:
Step 1: L-Aspartate => 4-Phospho-L-aspartate. Reaction R00480 (ask, thrA), as in step 1 of reaction sequence 2.
Step 2: 4-Phospho-L-aspartate => L-Aspartate 4-semialdehyde. Reaction R02291 (asd2), as in step 2 of reaction sequence 2.
Step 3: L-Aspartate 4-semialdehyde => L-Homoserine. L-Homoserine + NAD+ <=> L-Aspartate 4-semialdehyde + NADH + H+ (R01773, EC 1.1.1.3). Catalysed by bifunctional aspartokinase / homoserine dehydrogenase 1: thrA. Alternatively: L-Homoserine + NADP+ <=> L-Aspartate 4-semialdehyde + NADPH + H+ (R01775, EC 1.1.1.3). Catalysed by bifunctional aspartokinase / homoserine dehydrogenase 1: thrA.
Step 4: L-Homoserine => O-Phospho-L-homoserine. ATP + L-Homoserine <=> ADP + O-Phospho-L-homoserine (R01771, EC 2.7.1.39). Catalysed by homoserine kinase: thrB (DSM104635_02947).
Step 5: O-Phospho-L-homoserine => L-Threonine. O-Phospho-L-homoserine + H2O <=> L-Threonine + Orthophosphate (R01466, EC 4.2.3.1). Catalysed by threonine synthase: thrC (DSM104635_02946).

Reaction sequence 7:
Step 1: D-Fructose 6-phosphate + D-Glyceraldehyde 3-phosphate <=> D-Erythrose 4-phosphate + D-Xylulose 5-phosphate (R01067, EC 2.2.1.1). Catalysed by transketolase: tktA (DSM104635_03431).
Step 2: D-Erythrose 4-phosphate + D-Fructose 6-phosphate <=> Sedoheptulose 7-phosphate + D-Glyceraldehyde 3-phosphate. Sedoheptulose 7-phosphate + D-Glyceraldehyde 3-phosphate <=> D-Erythrose 4-phosphate + D-Fructose 6-phosphate (R08575, EC 2.2.1.2). Catalysed by transaldolase: tal (DSM104635_03432).
Step 3: Sedoheptulose 7-phosphate + D-Glyceraldehyde 3-phosphate <=> D-Ribose 5-phosphate + D-Xylulose 5-phosphate (R01641, EC 2.2.1.1). Catalysed by transketolase: tktA.
Step 4: D-Xylulose 5-phosphate <=> D-Ribulose 5-phosphate. D-Ribulose 5-phosphate <=> D-Xylulose 5-phosphate (R01529, EC 5.1.3.1). Catalysed by ribulose-phosphate 3-epimerase: rpe (DSM104635_03589).
Step 5: D-Ribulose 5-phosphate <=> D-Ribose 5-phosphate. D-Ribose 5-phosphate <=> D-Ribulose 5-phosphate (R01056, EC 5.3.1.6). Catalysed by ribose 5-phosphate isomerase A: rpiA (DSM104635_01518).

Reaction sequence 8:
Step 1: 3-Phospho-D-glycerate <=> 3-Phosphonooxypyruvate. 3-Phospho-D-glycerate + NAD+ <=> 3-Phosphonooxypyruvate + NADH + H+ (R01513, EC 1.1.1.95). Catalysed by D-3-phosphoglycerate dehydrogenase / 2-oxoglutarate reductase: serA (DSM104635_01133), hprA_1 (DSM104635_01774).
Step 2: 3-Phosphonooxypyruvate <=> O-Phospho-L-serine. O-Phospho-L-serine + 2-Oxoglutarate <=> 3-Phosphonooxypyruvate + L-Glutamate (R04173, EC 2.6.1.52). Catalysed by phosphoserine aminotransferase: serC (DSM104635_01131).
Step 3: O-Phospho-L-serine => L-Serine. O-Phospho-L-serine + H2O <=> L-Serine + Orthophosphate (R00582, EC 3.1.3.3). Catalysed by phosphoserine phosphatase: serB (DSM104635_02747).

Reaction sequence 9:
Step 1: Chorismate <=> Prephenate (R01715, EC 5.4.99.5). Catalysed by chorismate mutase / prephenate dehydratase: DSM104635_02910.
Step 2: Prephenate => Phenylpyruvate. Prephenate <=> Phenylpyruvate + H2O + CO2 (R01373, EC 4.2.1.51). Catalysed by prephenate dehydratase: pheA (DSM104635_02882); chorismate mutase / prephenate dehydratase: DSM104635_02910.
Step 3: Phenylpyruvate => L-Phenylalanine. L-Phenylalanine + 2-Oxoglutarate <=> Phenylpyruvate + L-Glutamate (R00694, EC 2.6.1.1, 2.6.1.57, 2.6.1.9). Catalysed by aspartate aminotransferase: DSM104635_03165; histidinol-phosphate aminotransferase: hisC2 (DSM104635_00445); aromatic-amino-acid transaminase: tyrB (DSM104635_00661).

Reaction sequence 10:
Step 1: Chorismate => Prephenate. Reaction R01715 (DSM104635_02910), as in step 1 of reaction sequence 9.
Step 2: Prephenate => L-Arogenate. Oxaloacetate + L-Arogenate <=> L-Aspartate + Prephenate (R01731, EC 2.6.1.57). Catalysed by aromatic-amino-acid transaminase: tyrB.
Step 3: L-Arogenate => L-Tyrosine. L-Arogenate + NAD+ <=> L-Tyrosine + CO2 + NADH + H+ (R00732, EC 1.3.1.43). Catalysed by cyclohexadieny/prephenate dehydrogenase: tyrC (DSM104635_02909).

Reaction sequence 11:
Step 1: Oxaloacetate + Acetyl-CoA => Citrate. Citrate + CoA <=> Acetyl-CoA + H2O + Oxaloacetate (R00351, EC 2.3.3.1). Catalysed by citrate synthase: gltA (DSM104635_02042).
Step 2: Citrate => Isocitrate. Citrate <=> cis-Aconitate + H2O (R01325, EC 4.2.1.3). Catalysed by aconitate hydratase A / 2-methylisocitrate dehydratase: acnA (DSM104635_02227). Then: Isocitrate <=> cis-Aconitate + H2O (R01900, EC 4.2.1.3). Catalysed by aconitate hydratase A / 2-methylisocitrate dehydratase: acnA. Alternatively: Citrate <=> Isocitrate (R01324, EC 4.2.1.3). Catalysed by aconitate hydratase A / 2-methylisocitrate dehydratase: acnA.
Step 3: Isocitrate => 2-Oxoglutarate. Isocitrate + NADP+ <=> Oxalosuccinate + NADPH + H+ (R01899, EC 1.1.1.42). Catalysed by isocitrate dehydrogenase: icd (DSM104635_02490). Then: Oxalosuccinate <=> 2-Oxoglutarate + CO2 (R00268, EC 1.1.1.42). Catalysed by isocitrate dehydrogenase: icd. Alternatively: Isocitrate + NADP+ <=> 2-Oxoglutarate + CO2 + NADPH + H+ (R00267, EC 1.1.1.42). Catalysed by isocitrate dehydrogenase: icd.

Reaction sequence 12:
Step 1: L-Glutamate => L-Glutamyl 5-phosphate. ATP + L-Glutamate <=> ADP + L-Glutamyl 5-phosphate (R00239, EC 2.7.2.11). Catalysed by glutamate 5-kinase: proB (DSM104635_02952).
Step 2: L-Glutamyl 5-phosphate => L-Glutamate 5-semialdehyde. L-Glutamate 5-semialdehyde + Orthophosphate + NADP+ <=> L-Glutamyl 5-phosphate + NADPH + H+ (R03313, EC 1.2.1.41). Catalysed by glutamate-5-semialdehyde dehydrogenase: proA (DSM104635_02953).
Step 3: L-Glutamate 5-semialdehyde => (S)-1-Pyrroline-5-carboxylate. L-Glutamate 5-semialdehyde <=> (S)-1-Pyrroline-5-carboxylate + H2O (R03314). Non-enzymatic.
Step 4: (S)-1-Pyrroline-5-carboxylate => L-Proline. L-Proline + NADP+ <=> (S)-1-Pyrroline-5-carboxylate + NADPH + H+ (R01251, EC 1.5.1.2). Catalysed by pyrroline-5-carboxylate reductase: proC (DSM104635_00995).

Reaction sequence 13:
Step 1: Carbamoyl phosphate + L-Ornithine => L-Citrulline. Carbamoyl phosphate + L-Ornithine <=> Orthophosphate + L-Citrulline (R01398, EC 2.1.3.3). Catalysed by ornithine carbamoyltransferase: argF (DSM104635_02968).
Step 2: L-Citrulline + L-Aspartate => N-(L-Arginino)succinate. ATP + L-Citrulline + L-Aspartate <=> AMP + Diphosphate + N-(L-Arginino)succinate (R01954, EC 6.3.4.5). Catalysed by argininosuccinate synthase: argG (DSM104635_03740).
Step 3: N-(L-Arginino)succinate => L-Arginine + Fumarate. N-(L-Arginino)succinate <=> Fumarate + L-Arginine (R01086, EC 4.3.2.1). Catalysed by argininosuccinate lyase: argH1 (DSM104635_02897).

Reaction sequence 14:
Step 1: L-Serine => O-Acetyl-L-serine. L-Serine + Acetyl-CoA <=> O-Acetyl-L-serine + CoA (R00586, EC 2.3.1.30). Catalysed by serine O-acetyltransferase: cysE (DSM104635_01464).
Step 2: O-Acetyl-L-serine + Hydrogen sulfide => L-Cysteine. O-Acetyl-L-serine + Hydrogen sulfide <=> L-Cysteine + Acetate (R00897, EC 2.5.1.47). Catalysed by cysteine synthase: cysK_1 (DSM104635_02756), cysK_2 (DSM104635_03086).

Reaction sequence 15:
Step 1: L-Serine + L-Homocysteine => L-Cystathionine. L-Serine + L-Homocysteine <=> L-Cystathionine + H2O (R01290, EC 4.2.1.22). Catalysed by cystathionine beta-synthase: cbs (DSM104635_02815).
Step 2: L-Cystathionine => L-Cysteine. L-Cystathionine + H2O <=> L-Cysteine + Ammonia + 2-Oxobutanoate (R01001, EC 4.4.1.1). Catalysed by cystathionine gamma-lyase: metC (DSM104635_02814).

Reaction sequence 16 (genes listed for only part of it):
Step 1: L-Aspartate => 4-Phospho-L-aspartate. Reaction R00480 (ask, thrA), as in step 1 of reaction sequence 2.
Step 2: 4-Phospho-L-aspartate => L-Aspartate 4-semialdehyde. Reaction R02291 (asd2), as in step 2 of reaction sequence 2.
Step 3: L-Aspartate 4-semialdehyde => L-Homoserine. Reaction R01773 (thrA), as in step 3 of reaction sequence 6. Alternatively: Reaction R01775 (thrA), as in step 3 of reaction sequence 6.
Step 4: L-Homoserine => O-Succinyl-L-homoserine. Succinyl-CoA + L-Homoserine <=> CoA + O-Succinyl-L-homoserine (R01777, EC 2.3.1.46). Catalysed by homoserine O-acetyltransferase/O-succinyltransferase: metX_1 (DSM104635_02911), metX_2 (DSM104635_02950).
Step 5: O-Succinyl-L-homoserine => L-Cystathionine. O-Succinyl-L-homoserine + L-Cysteine <=> L-Cystathionine + Succinate (R03260, EC 2.5.1.48). Catalysed by cystathionine gamma-synthase: metB (DSM104635_02949).
Step 6: From the product of step 3: L-Homoserine => O-Phospho-L-homoserine. Reaction R01771 (thrB), as in step 4 of reaction sequence 6.
Step 7: O-Phospho-L-homoserine => L-Cystathionine. Reaction R13363. No gene is listed for this step.
Step 8: L-Cystathionine => L-Homocysteine. Reaction R01286. No gene is listed for this step.
Step 9: L-Homocysteine => L-Methionine. 5-Methyltetrahydrofolate + L-Homocysteine <=> Tetrahydrofolate + L-Methionine (R00946, EC 2.1.1.13). Catalysed by 5-methyltetrahydrofolate--homocysteine methyltransferase: metH_1 (DSM104635_02927), metH_2 (DSM104635_02928).

Reaction sequence 17 (genes listed for only part of it):
Step 1: Phosphoenolpyruvate + D-Erythrose 4-phosphate => 2-Dehydro-3-deoxy-D-arabino-heptonate 7-phosphate. Phosphoenolpyruvate + D-Erythrose 4-phosphate + H2O <=> 2-Dehydro-3-deoxy-D-arabino-heptonate 7-phosphate + Orthophosphate (R01826, EC 2.5.1.54). Catalysed by 3-deoxy-7-phosphoheptulonate synthase: aroH (DSM104635_01900).
Step 2: 2-Dehydro-3-deoxy-D-arabino-heptonate 7-phosphate => 3-Dehydroquinate. 2-Dehydro-3-deoxy-D-arabino-heptonate 7-phosphate <=> 3-Dehydroquinate + Orthophosphate (R03083, EC 4.2.3.4). Catalysed by 3-dehydroquinate synthase: aroB (DSM104635_00795).
Step 3: 3-Dehydroquinate => 3-Dehydroshikimate. 3-Dehydroquinate <=> 3-Dehydroshikimate + H2O (R03084, EC 4.2.1.10). Catalysed by 3-dehydroquinate dehydratase II: aroQ (DSM104635_01685).
Step 4: 3-Dehydroshikimate => Shikimate. Reaction R02413. No gene is listed for this step.
Step 5: Shikimate => Shikimate 3-phosphate. ATP + Shikimate <=> ADP + Shikimate 3-phosphate (R02412, EC 2.7.1.71). Catalysed by shikimate kinase: aroK (DSM104635_00794).
Step 6: Shikimate 3-phosphate => 5-O-(1-Carboxyvinyl)-3-phosphoshikimate. Phosphoenolpyruvate + Shikimate 3-phosphate <=> Orthophosphate + 5-O-(1-Carboxyvinyl)-3-phosphoshikimate (R03460, EC 2.5.1.19). Catalysed by 3-phosphoshikimate 1-carboxyvinyltransferase: aroA (DSM104635_03496).
Step 7: 5-O-(1-Carboxyvinyl)-3-phosphoshikimate => Chorismate. 5-O-(1-Carboxyvinyl)-3-phosphoshikimate <=> Chorismate + Orthophosphate (R01714, EC 4.2.3.5). Catalysed by chorismate synthase: aroC (DSM104635_02566).

Reaction sequence 18 (genes listed for only part of it):
Step 1: 5-Phospho-alpha-D-ribose 1-diphosphate => 1-(5-Phospho-D-ribosyl)-ATP. 1-(5-Phospho-D-ribosyl)-ATP + Diphosphate <=> ATP + 5-Phospho-alpha-D-ribose 1-diphosphate (R01071, EC 2.4.2.17). Catalysed by ATP phosphoribosyltransferase: hisG (DSM104635_00439).
Step 2: 1-(5-Phospho-D-ribosyl)-ATP => Phosphoribosyl-AMP. 1-(5-Phospho-D-ribosyl)-ATP + H2O <=> Phosphoribosyl-AMP + Diphosphate (R04035, EC 3.6.1.31). Catalysed by phosphoribosyl-AMP cyclohydrolase / phosphoribosyl-ATP pyrophosphohydrolase: hisE (DSM104635_00444).
Step 3: Phosphoribosyl-AMP => 5-(5-Phospho-D-ribosylaminoformimino)-1-(5-phosphoribosyl)-imidazole-4-carboxamide. Phosphoribosyl-AMP + H2O <=> 5-(5-Phospho-D-ribosylaminoformimino)-1-(5-phosphoribosyl)-imidazole-4-carboxamide (R04037, EC 3.5.4.19). Catalysed by phosphoribosyl-AMP cyclohydrolase / phosphoribosyl-ATP pyrophosphohydrolase: hisE.
Step 4: 5-(5-Phospho-D-ribosylaminoformimino)-1-(5-phosphoribosyl)-imidazole-4-carboxamide <=> N-(5'-Phospho-D-1'-ribulosylformimino)-5-amino-1-(5''-phospho-D-ribosyl)-4-imidazolecarboxamide (R04640, EC 5.3.1.16). Catalysed by phosphoribosylformimino-5-aminoimidazole carboxamide ribotide isomerase: hisA (DSM104635_00442).
Step 5: N-(5'-Phospho-D-1'-ribulosylformimino)-5-amino-1-(5''-phospho-D-ribosyl)-4-imidazolecarboxamide => D-erythro-1-(Imidazol-4-yl)glycerol 3-phosphate. N-(5'-Phospho-D-1'-ribulosylformimino)-5-amino-1-(5''-phospho-D-ribosyl)-4-imidazolecarboxamide + L-Glutamine <=> D-erythro-1-(Imidazol-4-yl)glycerol 3-phosphate + 1-(5'-Phosphoribosyl)-5-amino-4-imidazolecarboxamide + L-Glutamate (R04558, EC 4.3.2.10). Catalysed by imidazole glycerol-phosphate synthase subunit HisF: hisF (DSM104635_00443); imidazole glycerol-phosphate synthase subunit HisH: hisH (DSM104635_00441).
Step 6: D-erythro-1-(Imidazol-4-yl)glycerol 3-phosphate => 3-(Imidazol-4-yl)-2-oxopropyl phosphate. Reaction R03457. No gene is listed for this step.
Step 7: 3-(Imidazol-4-yl)-2-oxopropyl phosphate => L-Histidinol phosphate. L-Histidinol phosphate + 2-Oxoglutarate <=> 3-(Imidazol-4-yl)-2-oxopropyl phosphate + L-Glutamate (R03243, EC 2.6.1.9). Catalysed by histidinol-phosphate aminotransferase: hisC2.
Step 8: L-Histidinol phosphate => L-Histidinol. Reaction R03013. No gene is listed for this step.
Step 9: L-Histidinol => L-Histidinal. L-Histidinol + NAD+ <=> L-Histidinal + NADH + H+ (R03012, EC 1.1.1.23). Catalysed by histidinol dehydrogenase: hisD (DSM104635_00440).
Step 10: L-Histidinal => L-Histidine. L-Histidinal + H2O + NAD+ <=> L-Histidine + NADH + H+ (R01163, EC 1.1.1.23). Catalysed by histidinol dehydrogenase: hisD.

Reaction sequence 19:
Step 1: Chorismate => Prephenate. Reaction R01715 (DSM104635_02910), as in step 1 of reaction sequence 9.
Step 2: Prephenate => 3-(4-Hydroxyphenyl)pyruvate. Prephenate + NAD+ <=> 3-(4-Hydroxyphenyl)pyruvate + CO2 + NADH + H+ (R01728, EC 1.3.1.12). Catalysed by cyclohexadieny/prephenate dehydrogenase: tyrC.
Step 3: 3-(4-Hydroxyphenyl)pyruvate => L-Tyrosine. L-Tyrosine + 2-Oxoglutarate <=> 3-(4-Hydroxyphenyl)pyruvate + L-Glutamate (R00734, EC 2.6.1.1, 2.6.1.57, 2.6.1.9). Catalysed by aspartate aminotransferase: DSM104635_03165; histidinol-phosphate aminotransferase: hisC2; aromatic-amino-acid transaminase: tyrB.

Reaction sequence 20 (genes listed for only part of it):
Step 1: Pyruvate => (R)-2-Methylmalate. Reaction R07399. No gene is listed for this step.
Step 2: (R)-2-Methylmalate => 2-Methylmaleate. (R)-2-Methylmalate <=> 2-Methylmaleate + H2O (R03896, EC 4.2.1.35). Catalysed by 3-isopropylmalate/(R)-2-methylmalate dehydratase large subunit: leuC_1 (DSM104635_00432), leuC_2 (DSM104635_00600); 3-isopropylmalate/(R)-2-methylmalate dehydratase small subunit: leuD_1 (DSM104635_00431), leuD_2 (DSM104635_00599).
Step 3: 2-Methylmaleate => D-erythro-3-Methylmalate. 2-Methylmaleate + H2O <=> D-erythro-3-Methylmalate (R03898, EC 4.2.1.35). Catalysed by 3-isopropylmalate/(R)-2-methylmalate dehydratase large subunit: leuC_1, leuC_2; 3-isopropylmalate/(R)-2-methylmalate dehydratase small subunit: leuD_1, leuD_2.
Step 4: D-erythro-3-Methylmalate => 2-Oxobutanoate. 2-Oxobutanoate + CO2 + NADH + H+ <=> D-erythro-3-Methylmalate + NAD+ (R00994, EC 1.1.1.85). Catalysed by 3-isopropylmalate dehydrogenase: leuB (DSM104635_00430).

Further reactions:
* N-Acetyl-L-citrulline => L-Citrulline. N-Acetyl-L-citrulline + H2O <=> Acetate + L-Citrulline (R09107, EC 3.5.1.16). Catalysed by acetylornithine deacetylase: argE.
* L-Threonine => 2-Oxobutanoate. L-Threonine <=> 2-Oxobutanoate + Ammonia (R00996, EC 4.3.1.19). Catalysed by threonine dehydratase: tdcB_1 (DSM104635_00840), tdcB_2 (DSM104635_02178).
* L-Methionine => S-Adenosyl-L-methionine. Orthophosphate + Diphosphate + S-Adenosyl-L-methionine <=> ATP + L-Methionine + H2O (R00177, EC 2.5.1.6). Catalysed by S-adenosylmethionine synthetase: metK (DSM104635_03816).
* D-Fructose 1,6-bisphosphate <=> D-Glyceraldehyde 3-phosphate. D-Fructose 1,6-bisphosphate <=> Glycerone phosphate + D-Glyceraldehyde 3-phosphate (R01068, EC 4.1.2.13). Catalysed by fructose-bisphosphate aldolase, class I: DSM104635_00727.
* L-Arogenate => L-Phenylalanine. L-Arogenate <=> L-Phenylalanine + H2O + CO2 (R00691, EC 4.2.1.51). Catalysed by prephenate dehydratase: pheA; chorismate mutase / prephenate dehydratase: DSM104635_02910.
* D-Ribose 5-phosphate => 5-Phospho-alpha-D-ribose 1-diphosphate. ATP + D-Ribose 5-phosphate <=> AMP + 5-Phospho-alpha-D-ribose 1-diphosphate (R01049, EC 2.7.6.1). Catalysed by ribose-phosphate pyrophosphokinase: prs (DSM104635_00988).
* 3-Methyl-2-oxobutanoic acid => alpha-Isopropylmalate. alpha-Isopropylmalate + CoA <=> Acetyl-CoA + 3-Methyl-2-oxobutanoic acid + H2O (R01213, EC 2.3.3.13). Catalysed by 2-isopropylmalate synthase: leuA (DSM104635_00433).
* alpha-Isopropylmalate => (2R,3S)-3-Isopropylmalate. (2R,3S)-3-Isopropylmalate <=> alpha-Isopropylmalate (R10170, EC 4.2.1.33). Catalysed by 3-isopropylmalate/(R)-2-methylmalate dehydratase large subunit: leuC_1, leuC_2; 3-isopropylmalate/(R)-2-methylmalate dehydratase small subunit: leuD_1, leuD_2.
* (2R,3S)-3-Isopropylmalate => 4-Methyl-2-oxopentanoate. (2R,3S)-3-Isopropylmalate + NAD+ <=> 4-Methyl-2-oxopentanoate + CO2 + NADH + H+ (R10052, EC 1.1.1.85). Catalysed by 3-isopropylmalate dehydrogenase: leuB.
* L-Aspartate <=> Oxaloacetate. L-Aspartate + 2-Oxoglutarate <=> Oxaloacetate + L-Glutamate (R00355, EC 2.6.1.1). Catalysed by aspartate aminotransferase: DSM104635_03165.
* L-Aspartate => L-Asparagine. ATP + L-Aspartate + L-Glutamine + H2O <=> AMP + Diphosphate + L-Asparagine + L-Glutamate (R00578, EC 6.3.5.4). Catalysed by asparagine synthase (glutamine-hydrolysing): asnO (DSM104635_00195), asnB (DSM104635_00215).
* L-Glutamate => L-Glutamine. ATP + L-Glutamate + Ammonia <=> ADP + Orthophosphate + L-Glutamine (R00253, EC 6.3.1.2). Catalysed by glutamine synthetase: glnA (DSM104635_01946), puuA_1 (DSM104635_03666), puuA_2 (DSM104635_03675).
* L-Glutamine => L-Glutamate. 2 L-Glutamate + NADP+ <=> L-Glutamine + 2-Oxoglutarate + NADPH + H+ (R00114, EC 1.4.1.13). Catalysed by glutamate synthase (NADPH) large chain: gltB (DSM104635_00750); glutamate synthase (NADPH) small chain: gltD_2 (DSM104635_00749).
* L-Threonine <=> Glycine. L-Threonine <=> Glycine + Acetaldehyde (R00751, EC 4.1.2.48). Catalysed by threonine aldolase: ltaE (DSM104635_02941).
* Glycine <=> L-Serine. 5,10-Methylenetetrahydrofolate + Glycine + H2O <=> Tetrahydrofolate + L-Serine (R00945, EC 2.1.2.1). Catalysed by glycine hydroxymethyltransferase: glyA1 (DSM104635_02142).
* L-Serine => Pyruvate. L-Serine <=> Pyruvate + Ammonia (R00220, EC 4.3.1.19). Catalysed by threonine dehydratase: tdcB_1, tdcB_2.
* (S)-1-Pyrroline-5-carboxylate => L-Proline. L-Proline + NAD+ <=> (S)-1-Pyrroline-5-carboxylate + NADH + H+ (R01248, EC 1.5.1.2). Catalysed by pyrroline-5-carboxylate reductase: proC.
* O-Phospho-L-serine => L-Cysteine. O-Phospho-L-serine + Hydrogen sulfide <=> L-Cysteine + Orthophosphate (R07274, EC 2.5.1.47). Catalysed by cysteine synthase: cysK_1, cysK_2.
* L-Histidinol => L-Histidine. L-Histidinol + 2 NAD+ + H2O <=> L-Histidine + 2 NADH + 2 H+ (R01158, EC 1.1.1.23). Catalysed by histidinol dehydrogenase: hisD.
* L-Leucine <=> 4-Methyl-2-oxopentanoate. L-Leucine + 2-Oxoglutarate <=> 4-Methyl-2-oxopentanoate + L-Glutamate (R01090, EC 2.6.1.42). Catalysed by branched-chain amino acid aminotransferase: ilvE_1, ilvE_2.

Name of this pathway: Biosynthesis of amino acids - Terricaulis silvestris
KEGG pathway tsv01230
Class: Pathway map

This map presents a modular architecture of the biosynthesis pathways of twenty amino acids, which may be viewed as consisting of the core part and its extensions. The core part is the KEGG module for conversion of three-carbon compounds from glyceraldehyde-3P to pyruvate, together with the pathways around serine and glycine. This KEGG module is the most conserved one in the KEGG MODULE database and is found in almost all the completely sequenced genomes. The extensions are the pathways containing the reaction modules RM001, RM033, RM032, and RM002 for biosynthesis of branched-chain amino acids (left) and basic amino acids (bottom), and the pathways for biosynthesis of histidine and aromatic amino acids (top right). It is interesting to note that the so-called essential amino acids that cannot be synthesized in human and other organisms generally appear in these extensions. Furthermore, the bottom extension of basic amino acids appears to be most divergent containing multiple pathways for lysine biosynthesis and multiple gene sets for arginine biosynthesis.

Modules complete in this genome:
* Valine/isoleucine biosynthesis, pyruvate => valine / 2-oxobutanoate => isoleucine (M00019)
* Serine biosynthesis, glycerate-3P => serine (M00020)
* Cysteine biosynthesis, serine => cysteine (M00021)
* Tryptophan biosynthesis, chorismate => tryptophan (M00023)
* Phenylalanine biosynthesis, chorismate => phenylpyruvate => phenylalanine (M00024)
* Ornithine biosynthesis, glutamate => ornithine (M00028)
* Tyrosine biosynthesis, chorismate => arogenate => tyrosine (M00040)
* Cysteine biosynthesis, homocysteine + serine => cysteine (M00338)
* Citrate cycle, first carbon oxidation, oxaloacetate => 2-oxoglutarate (M00010)
* Glycolysis, core module involving three-carbon compounds (M00002)
* PRPP biosynthesis, ribose-5P => PRPP (M00005)
* Pentose phosphate pathway, non-oxidative phase, fructose-6P => ribose-5P (M00007)
* Proline biosynthesis, glutamate => proline (M00015)
* Lysine biosynthesis, succinyl-DAP pathway, aspartate => lysine (M00016)
* Threonine biosynthesis, aspartate => homoserine => threonine (M00018)
* Isoleucine biosynthesis, threonine => 2-oxobutanoate => isoleucine (M00570)
* Leucine biosynthesis, 2-oxoisovalerate => 2-oxoisocaproate (M00432)
* Arginine biosynthesis, ornithine => arginine (M00844)
